Path2Models BMID000000140606: genome-scale metabolic model of Actinobacillus pleuropneumoniae serotype 7 (strain AP76)
Generated automatically from KEGG and MetaCyc with the SuBliMinaL Toolbox for the Path2Models project (PMID 24180668). The file also holds 1665 placeholder transport steps without genes, one for each metabolite, which are not listed.

The model has 1677 reactions, 3267 metabolites and 1207 genes. Metabolites by compartment: intracellular 1617, extracellular 1617, biomass 33.
The model assigns no subsystems; reactions are grouped by the KEGG pathway of their KEGG reaction, so a group may be only a fragment of its pathway. Arrows are two-way because the pipeline did not curate directions.

Subsystems (reactions, genes):
- Reactions with no subsystem: 673, 401
- Purine metabolism: 94, 112
- Pyrimidine metabolism: 77, 67
- Fatty acid biosynthesis: 44, 14
- Arginine and proline metabolism: 42, 43
- Pyruvate metabolism: 38, 60
- Glycolysis / Gluconeogenesis: 35, 51
- Amino sugar and nucleotide sugar metabolism: 35, 54
- Cysteine and methionine metabolism: 31, 35
- Ubiquinone and other terpenoid-quinone biosynthesis: 29, 31
- Phenylalanine, tyrosine and tryptophan biosynthesis: 29, 36
- Folate biosynthesis: 28, 28
- Alanine, aspartate and glutamate metabolism: 27, 35
- Methane metabolism: 26, 50
- Glycine, serine and threonine metabolism: 26, 47
- Fatty acid degradation: 25, 9
- Pentose phosphate pathway: 24, 39
- One carbon pool by folate: 24, 20
- Valine, leucine and isoleucine biosynthesis: 24, 24
- Fructose and mannose metabolism: 23, 38
- Carbon fixation pathways in prokaryotes: 23, 45
- Aminoacyl-tRNA biosynthesis: 23, 49
- Citrate cycle (TCA cycle): 22, 28
- Glyoxylate and dicarboxylate metabolism: 22, 27
- Nitrogen metabolism: 21, 18
- Lipopolysaccharide biosynthesis: 21, 31
- Carbon fixation in photosynthetic organisms: 19, 30
- Fatty acid elongation: 19, 7
- Vitamin B6 metabolism: 19, 11
- Starch and sucrose metabolism: 18, 22
- Glycerophospholipid metabolism: 18, 28
- Biotin metabolism: 18, 16
- Valine, leucine and isoleucine degradation: 17, 12
- Galactose metabolism: 17, 13
- Porphyrin and chlorophyll metabolism: 17, 27
- Pentose and glucuronate interconversions: 15, 17
- Lysine biosynthesis: 15, 23
- Terpenoid backbone biosynthesis: 15, 21
- Sulfur metabolism: 14, 18
- Pantothenate and CoA biosynthesis: 14, 25
- Peptidoglycan biosynthesis: 13, 18
- Butanoate metabolism: 12, 21
- Thiamine metabolism: 12, 13
- Selenocompound metabolism: 11, 18
- Nicotinate and nicotinamide metabolism: 11, 14
- Propanoate metabolism: 10, 13
- Histidine metabolism: 10, 18
- Riboflavin metabolism: 10, 10
- Ascorbate and aldarate metabolism: 9, 17
- Phenylalanine metabolism: 9, 11
- Glutathione metabolism: 8, 13
- Biosynthesis of unsaturated fatty acids: 8, 11
- Benzoate degradation: 8, 7
- Glycerolipid metabolism: 8, 14
- Tyrosine metabolism: 8, 9
- D-Glutamine and D-glutamate metabolism: 6, 11
- Streptomycin biosynthesis: 6, 10
- Steroid degradation: 6, 1
- Inositol phosphate metabolism: 5, 4
- Aminobenzoate degradation: 5, 5
- C5-Branched dibasic acid metabolism: 5, 13
- Polyketide sugar unit biosynthesis: 5, 9
- Lysine degradation: 4, 3
- Tryptophan metabolism: 4, 3
- Geraniol degradation: 4, 2
- Taurine and hypotaurine metabolism: 4, 7
- Nitrotoluene degradation: 4, 3
- Lipoic acid metabolism: 4, 2
- Cyanoamino acid metabolism: 3, 8
- Glucosinolate biosynthesis: 3, 3
- Xylene degradation: 3, 4
- Phosphonate and phosphinate metabolism: 3, 3
- alpha-Linolenic acid metabolism: 3, 2
- Chloroalkane and chloroalkene degradation: 3, 4
- Limonene and pinene degradation: 3, 2
- Caprolactam degradation: 3, 2
- Novobiocin biosynthesis: 2, 4
- Isoquinoline alkaloid biosynthesis: 2, 3
- Tropane, piperidine and pyridine alkaloid biosynthesis: 2, 5
- Dioxin degradation: 2, 3
- D-Alanine metabolism: 2, 4
- Naphthalene degradation: 2, 3
- Sphingolipid metabolism: 2, 1
- Glycosphingolipid biosynthesis - ganglio series: 2, 1
- Retinol metabolism: 2, 2
- Glycosaminoglycan degradation: 2, 1
- Biosynthesis of siderophore group nonribosomal peptides: 1, 2
- Atrazine degradation: 1, 6
- Benzoxazinoid biosynthesis: 1, 3
- Biosynthesis of vancomycin group antibiotics: 1, 2
- Tetracycline biosynthesis: 1, 4
- Aflatoxin biosynthesis: 1, 4
- beta-Alanine metabolism: 1, 1
- Ethylbenzene degradation: 1, 3
- Zeatin biosynthesis: 1, 1
- Penicillin and cephalosporin biosynthesis: 1, 1
- Biosynthesis of ansamycins: 1, 1
- Bisphenol degradation: 1, 1
- Toluene degradation: 1, 1

Biomass reaction BIOMASS_REACTION: glycine + L-tyrosine zwitterion + L-aspartate(1-) + L-lysinium(1+) + L-threonine zwitterion + L-isoleucine zwitterion + L-leucine zwitterion + L-valine zwitterion + L-argininium(1+) + L-asparagine zwitterion + glutamate(1-) + L-glutamine zwitterion + L-proline + L-histidine zwitterion + L-alanine zwitterion + L-serine + L-cysteine zwitterion + L-methionine zwitterion + L-phenylalanine + L-tryptophan zwitterion + AMP + GMP(3-) + CMP + UMP(2-) + dAMP + dGMP(2-) + dCMP(2-) + dTMP + glycogen + ATP => ADP + phosphate + biomass